Caulobacter crescentus CB15 (ModelSEED/ProjectNotebooks): Peptidoglycan biosynthesis
Organism: Caulobacter vibrioides CB15
6 reactions and 4 genes.
The model file names no subsystems; reactions are grouped by the subsystem or pathway that their identifiers have in BiGG, VMH, KEGG or MetaCyc, so a group may be only a fragment of its pathway.

1. Undecaprenyl-diphosphate phosphohydrolase (rxn03901), EC 3.6.1.27
   H2O + Bactoprenyl diphosphate -> Undecaprenylphosphate + Phosphate + H+  (cytosol)
   Genes: peg_3579

2. UDPMurAc(oyl-L-Ala-D-gamma-Glu-L-Lys-D-Ala-D-Ala):undecaprenyl- (rxn03904), EC 2.7.8.13
   Undecaprenylphosphate + UDP-N-acetylmuramoyl-L-alanyl-D-glutamyl-6-carboxy-L-lysyl-D-alanyl- D-alanine <-> Undecaprenyl-diphospho-N-acetylmuramoyl-L-alanyl-D-glutamyl-meso-2-6-diaminopimeloyl-D-alanyl-D-alanine + UMP  (cytosol)
   Genes: peg_3833

3. UDPMurAc(oyl-L-Ala-D-gamma-Glu-L-Lys-D-Ala-D-Ala):undecaprenyl- (rxn03903), EC 2.7.8.13
   Undecaprenylphosphate + UDPMurAc(oyl-L-Ala-D-gamma-Glu-L-Lys-D-Ala-D-Ala) <-> MurAc(oyl-L-Ala-D-gamma-Glu-L-Lys-D-Ala-D-Ala)-diphospho- undecaprenol + UMP  (cytosol)
   Genes: peg_3833

4. UDP-N-acetylglucosamine-N-acetylmuramyl-(pentapeptide)pyrophosphoryl-undecaprenol N-acetylglucosamine transferase (rxn03933), EC 2.4.1.227
   UDP-N-acetylglucosamine + MurAc(oyl-L-Ala-D-gamma-Glu-L-Lys-D-Ala-D-Ala)-diphospho- undecaprenol <-> Undecaprenyl-diphospho-N-acetylmuramoyl-(N-acetylglucosamine)-L-alanyl-gamma-D-glutamyl-L-lysyl-D-alanyl-D-alanine + UDP  (cytosol)
   Genes: peg_2534

5. Undecaprenyl-diphospho-N-acetylmuramoyl-(N-acetylglucosamine)- (rxn03407), EC 6.3.5.-
   NH3 + ATP + Undecaprenyl-diphospho-N-acetylmuramoyl-(N-acetylglucosamine)-L-alanyl-gamma-D-glutamyl-L-lysyl-D-alanyl-D-alanine -> Phosphate + ADP + H+ + Undecaprenyl-diphospho-N-acetylmuramoyl-(N-acetylglucosamine)-L-alanyl-D-isoglutaminyl-L-lysyl-D-alanyl-D-alanine  (cytosol)
   Genes: peg_1956

6. UDP-N-acetylglucosamine-N-acetylmuramyl-(pentapeptide)pyrophosphoryl-undecaprenol N-acetylglucosamine transferase (rxn03408), EC 2.4.1.227
   Undecaprenyl-diphospho-N-acetylmuramoyl-L-alanyl-D-glutamyl-meso-2-6-diaminopimeloyl-D-alanyl-D-alanine + UDP-N-acetylglucosamine <-> Undecaprenyl-diphospho-N-acetylmuramoyl--N-acetylglucosamine-L-ala-D-glu-meso-2-6-diaminopimeloyl-D-ala-D-ala + UDP  (cytosol)
   Genes: peg_2534

Genes: peg_2534, peg_1956, peg_3579, peg_3833